One subsystem of 1348662.3 (emmamglass/PATHGENN), a genome-scale metabolic model of Corynebacterium argentoratense DSM 44202: 5 reactions and 7 genes.
The model file names no subsystems; reactions are grouped by the subsystem or pathway that their identifiers have in BiGG, VMH, KEGG or MetaCyc, so a group may be only a fragment of its pathway.
Gene identifiers with a prefix, such as ngv:CDO52_11105, appear to be sequence matches in KEGG and can belong to other species.

- Indolepyruvate + H+ ⇌ Indoleacetaldehyde + CO2 in the cytosol. Indolepyruvate Decarboxylase (EC 4.1.1.43, 4.1.1.74), encoded by ngv:CDO52_11105.
- 2 3-Hydroxyanthranilate + 4 O2 → 2 O2- + Cinnavalininate + 2 H2O2 + 2 H+ in the cytosol. Hydorogen-peroxide:hydrogen-peroxide oxidoreductase (EC 1.11.1.21, 1.11.1.6), encoded by caz:CARG_00535.
- 2-Oxoadipate + NAD + CoA ⇌ Glutaryl-CoA + NADH + CO2 in the cytosol. 2-Oxoadipate Dehydrogenase Complex (EC 1.2.4.2, 1.8.1.4, 2.3.1.61), encoded by cgl:NCgl1084.
- Indole-3-acetamide + H2O → Indoleacetate + NH3 in the cytosol. Indole Acetamide Hydrolase (EC 3.5.1.4), encoded by lagg:B0E33_10030 or mvq:MYVA_1393 or cfk:CFRA_11070.
- o-Aminomuconate + H2O → 4-Oxalocrotonate + NH3 in the cytosol. 2-Aminomuconate Aminohydrolase (EC 3.5.99.5), encoded by sufl:FIL70_14010.

Subsystem: Tryptophan metabolism